KBase model GCF_000006605.1: Pantothenate and CoA biosynthesis
Organism: Corynebacterium jeikeium K411
11 reactions and 7 genes.
The model file names no subsystems; reactions are grouped by the subsystem or pathway that their identifiers have in BiGG, VMH, KEGG or MetaCyc, so a group may be only a fragment of its pathway.

reaction | equation | compartment | EC | gene rule | PMID
rxn12510_c0: ATP:pantothenate 4'-phosphotransferase | ATP + PAN <=> ADP + H+ + 4-phosphopantothenate | cytosol | 2.7.1.33 | JK_RS07520 | -
rxn09177_c0: (R)-4'-Phosphopantothenate:L-cysteine ligase | CTP + L-Cysteine + 4-phosphopantothenate => PPi + CMP + 2 H+ + (R)-4'-Phosphopantothenoyl-L-cysteine | cytosol | 6.3.2.5 | JK_RS05260 | -
rxn02341_c0: N-[(R)-4'-Phosphopantothenoyl]-L-cysteine carboxy-lyase | H+ + (R)-4'-Phosphopantothenoyl-L-cysteine => CO2 + Phosphopantetheine | cytosol | 4.1.1.36 | JK_RS05260 | -
rxn02175_c0: ATP:pantetheine-4'-phosphate adenylyltransferase | ATP + Phosphopantetheine <=> PPi + Dephospho-CoA | cytosol | 2.7.7.3 | JK_RS06245 | -
rxn00100_c0: ATP:dephospho-CoA 3'-phosphotransferase | ATP + Dephospho-CoA => ADP + CoA + H+ | cytosol | 2.7.1.24 | JK_RS04300 | -
rxn12512_c0: (R)-4'-Phosphopantothenate:L-cysteine ligase | ATP + L-Cysteine + 4-phosphopantothenate => PPi + AMP + 2 H+ + (R)-4'-Phosphopantothenoyl-L-cysteine | cytosol | 6.3.2.5, 6.3.2.51 | JK_RS05260 | -
rxn01790_c0: (R)-Pantoate:NADP+ 2-oxidoreductase | NADP + Pantoate <=> NADPH + H+ + 2-Dehydropantoate | cytosol | 1.1.1.169 | JK_RS06680 | -
rxn00912_c0: 5,10-Methylenetetrahydrofolate:3-methyl-2-oxobutanoate hydroxymethyltransferase | H2O + 3-Methyl-2-oxobutanoate + 5-10-Methylenetetrahydrofolate <=> Tetrahydrofolate + 2-Dehydropantoate | cytosol | 2.1.2.11 | JK_RS03540 | -
rxn02186_c0: 2,3-Dihydroxy-3-methylbutanoate:NADP+ oxidoreductase (isomerizing) | NADPH + H+ + ALCTT <=> NADP + 2,3-Dihydroxy-isovalerate | cytosol | 1.1.1.86 | JK_RS06680 | -
rxn00898_c0: 2,3-Dihydroxy-3-methylbutanoate hydro-lyase | 2,3-Dihydroxy-isovalerate => H2O + 3-Methyl-2-oxobutanoate | cytosol | 4.2.1.9 | JK_RS06705 | -
rxn06023_c0: CoA:apo-[acyl-carrier-protein] pantetheinephosphotransferase | CoA + apo-ACP => Adenosine 3-5-bisphosphate + ACP | cytosol | 2.7.8.-, 2.7.8.7 | - | -

Genes: JK_RS05260, JK_RS06705, JK_RS04300, JK_RS06245, JK_RS07520, JK_RS06680, JK_RS03540